Aminosugar metabolism in Escherichia coli KTE176
Subsystem of AGORA2 Escherichia coli KTE176, a genome-scale metabolic model of Escherichia coli KTE176, version 2.01. It holds 21 reactions and 38 genes.

reaction | equation | compartment | EC | gene rule | PMID
AHEXASE3: Hexosaminidase | N,N-diacetylchitobiose + H2O ⇌ 2 N-acetyl-D-glucosamine | cytosol | 3.2.1.52 | WP_000529300.1 | -
G4E: UDPglucosamine 4-epimerase | UDP-glucosamine ⇌ UDP-galactosamine | cytosol | - | WKS_RS19535 or WP_001265445.1 | -
HEX10: Hexokinase (D-Glucosamine:ATP) | ATP + D-Glucosamine → ADP + D-Glucosamine 6-phosphate + H+ | cytosol | 2.7.1.1, 2.7.1.8 | WKS_RS12600 or WP_001207098.1 | -
G6PDA: Glucosamine-6-Phosphate Deaminase | D-Glucosamine 6-phosphate + H2O → D-Fructose 6-phosphate + Ammonium | cytosol | 3.5.99.6 | WKS_RS19890 or WP_000766886.1 or WP_001237072.1 | -
GF6PTA: Glutamine-Fructose-6-Phosphate Transaminase | D-Fructose 6-phosphate + L-glutamine → D-Glucosamine 6-phosphate + L-glutamate | cytosol | 2.6.1.16 | 1169401.3.3984.peg | -
ACGAMPM: Phosphoacetylglucosamine Mutase | N-acetyl-D-glucosamine 6-phosphate(2-) ⇌ N-Acetyl-D-glucosamine 1-phosphate | cytosol | 5.4.2.3 | WKS_RS23120 or WP_000816460.1 or WP_000090651.1 | -
UAGDP: UDP-N-Acetylglucosamine Diphosphorylase | N-Acetyl-D-glucosamine 1-phosphate + H+ + UTP → Diphosphate + UDP-N-acetyl-alpha-D-glucosamine(2-) | cytosol | 2.7.7.23 | 1169401.3.3985_5_4.peg | -
UAG2E: UDP-N-acetylglucosamine 2-epimerase | UDP-N-acetyl-alpha-D-glucosamine(2-) ⇌ UDP-N-acetyl-D-mannosamine | cytosol | 5.1.3.14 | WKS_RS08775 or WKS_RS04275 or WP_000866674.1 or WP_000723250.1 or WP_000735124.1 or WKS_RS13235 | -
UACMAMO: UDP-N-acetyl-D-mannosamine oxidoreductase | H2O + 2 NAD+ + UDP-N-acetyl-D-mannosamine → 3 H+ + 2 NADH + UDP-N-acetyl-D-mannosaminouronate | cytosol | 1.1.1.336 | WKS_RS04270 or WP_000006614.1 | -
UAG2EMA: UDP-N-acetyl-D-glucosamine 2-epimerase (Hydrolysis) | H2O + UDP-N-acetyl-alpha-D-glucosamine(2-) ⇌ N-acetyl-D-mannosamine + H+ + UDP | cytosol | 3.2.1.183, 5.1.3.14, 5.1.3.7 | WKS_RS04275 or WKS_RS08775 or WP_000735124.1 or WKS_RS13235 or WP_000723250.1 or WP_000866674.1 | -
ACNAMS: N-acetylneuraminate synthase | N-acetyl-D-mannosamine + H2O + Phosphoenolpyruvate → N-acetylneuraminate + phosphate | cytosol | 2.5.1.56, 4.1.3.19 | (WP_000066003.1 or WKS_RS08765) or WP_001001005.1 | -
ACNML: N-Acetylneuraminate lyase | N-acetylneuraminate → N-acetyl-D-mannosamine + Pyruvate | cytosol | 4.1.3.3 | (WP_000224714.1 or WKS_RS07200) or (WP_000224714.1 or WKS_RS07200) | -
AMANK: N-Acetyl-D-Mannosamine Kinase | N-acetyl-D-mannosamine + ATP → N-acetyl-D-mannosamine 6-phosphate(2-) + ADP + H+ | cytosol | 2.7.1.60 | WP_000209056.1 or WKS_RS07215 | -
ACNAM9PL: N-Acetylneuraminate 9-Phosphate Pyruvate-Lyase (Pyruvate-Phosphorylating) | N-acetyl-D-mannosamine 6-phosphate(2-) + H2O + Phosphoenolpyruvate → N-Acetylneuraminate 9-phosphate + phosphate | cytosol | 2.5.1.57 | WP_001001005.1 | -
AMANAPEr: N-acetylmannosamine 6-phosphate epimerase | N-acetyl-D-mannosamine 6-phosphate(2-) ⇌ N-acetyl-D-glucosamine 6-phosphate(2-) | cytosol | 5.1.3.9 | WKS_RS07210 | -
AGDC: N-Acetylglucosamine-6-Phosphate Deacetylase | N-acetyl-D-glucosamine 6-phosphate(2-) + H2O → Acetate + D-Glucosamine 6-phosphate | cytosol | 3.5.1.25 | WKS_RS19895 or WP_001298321.1 or WP_000271154.1 | -
AMAPH: N-Acetyl-D-mannosamine 6-phosphate hydrolase | N-acetyl-D-mannosamine + phosphate ⇌ N-acetyl-D-mannosamine 6-phosphate(2-) + H2O | cytosol | - | WP_001298457.1 | -
CMPSAS: CMP Sialic Acid Synthase | N-acetylneuraminate + CTP → CMP-N-acetyl-beta-neuraminate(2-) + Diphosphate | cytosol | 2.7.7.43 | WKS_RS08770 | -
UAG4E: UDP-N-Acetylglucosamine 4-Epimerase | UDP-N-acetyl-alpha-D-glucosamine(2-) ⇌ UDP-N-acetyl-D-galactosamine(2-) | cytosol | 5.1.3.7 | WKS_RS19535 or (WKS_RS19535 or WP_001265445.1) | -
UAGAAT: UDP-N-acetylglucosamine acyltransferase | (R)-3-Hydroxytetradecanoyl-[acyl-carrier protein] + UDP-N-acetyl-alpha-D-glucosamine(2-) ⇌ acyl carrier protein + UDP-3-O-(3-hydroxytetradecanoyl)-N-acetylglucosamine | cytosol | 2.3.1.129 | WKS_RS22135 or WP_000565966.1 | -
UAGCVT_r: UDP-N-acetylglucosamine 1-carboxyvinyltransferase (EC 2.5.1.7) | Phosphoenolpyruvate + UDP-N-acetyl-alpha-D-glucosamine(2-) ⇌ phosphate + UDP-N-acetyl-3-O-(1-carboxyvinyl)-D-glucosamine | cytosol | 2.5.1.7 | WKS_RS07345 or WP_000357259.1 | -